One subsystem of AGORA2 Enterococcus faecalis F1, a genome-scale metabolic model of Enterococcus faecalis F1, version 2.01: 3 reactions and 4 genes.

- 2 H+ + 2 superoxide -> Hydrogen peroxide + O2 in the cytosol. Superoxide Dismutase (EC 1.15.1.1), encoded by WO1_RS06310.
- Hydrogen peroxide + Reduced thioredoxin -> 2 H2O + Oxidized thioredoxin in the cytosol. hydrogen peroxide reductase (thioredoxin) (EC 1.11.1.7), encoded by WO1_RS11030.
- 2 Hydrogen peroxide -> 2 H2O + O2 in the cytosol. Hydrogen-Peroxide:Hydrogen-Peroxide Oxidoreductase Ec:1.11.1.6, encoded by WO1_RS18990 or WO1_RS11635.

Genes: WO1_RS06310, WO1_RS11030, WO1_RS18990, WO1_RS11635

Subsystem: ROS detoxification